Ubiquinone and other terpenoid-quinone biosynthesis in Rickettsia canadensis (strain McKiel)
Subsystem of Path2Models BMID000000141533, a genome-scale metabolic model of Rickettsia canadensis (strain McKiel). It holds 19 reactions and 9 genes.
The model assigns no subsystems; reactions are grouped by the KEGG pathway of their KEGG reaction, so a group may be only a fragment of its pathway. Arrows are two-way because the pipeline did not curate directions.

- H(+) + 2-methoxy-6-(all-trans-octaprenyl)phenol + S-adenosyl-L-homocysteine <=> S-adenosyl-L-methionine + 3-(all-trans-octaprenyl)benzene-1,2-diol in the intracellular. S-adenosyl-L-methionine:3-(all-trans-octaprenyl)benzene-1,2-diol 2-O-methyltransferase (EC 2.1.1.222, 2.1.1.64), encoded by A1E_01640. KEGG R04988.
- 3-(all-trans-octaprenyl)benzene-1,2-diol + H2O + NADP(+) <=> H(+) + 2-octaprenylphenol + dioxygen + NADPH in the intracellular. R04987 (EC 1.14.13.-), encoded by A1E_04505. KEGG R04987.
- H(+) + 4-hydroxy-3-octaprenylbenzoate <=> CO(2) + 2-octaprenylphenol in the intracellular. 3-octaprenyl-4-hydroxybenzoate carboxy-lyase (EC 4.1.1.-), encoded by A1E_02270 or A1E_05260. KEGG R04986.
- H(+) + 4-Hydroxy-3-polyprenylbenzoate <=> CO(2) + 2-Polyprenylphenol in the intracellular. 4-hydroxy-3-polyprenylbenzoate carboxy-lyase (EC 4.1.1.-), encoded by A1E_02270 or A1E_05260. KEGG R04985.
- H2O + NADP(+) + 2-Polyprenyl-6-hydroxyphenol <=> H(+) + dioxygen + 2-Polyprenylphenol + NADPH in the intracellular. 2-polyprenylphenol,NADPH:oxygen oxidoreductase (6-hydroxylating), encoded by A1E_04505. KEGG R08768.
- H2O + NADP(+) + 2-Polyprenyl-3-methyl-5-hydroxy-6-methoxy-1,4-benzoquinone <=> H(+) + dioxygen + NADPH + 2-Polyprenyl-3-methyl-6-methoxy-1,4-benzoquinone in the intracellular. R08775 (EC 1.14.13.-), encoded by A1E_00870. KEGG R08775.
- S-adenosyl-L-homocysteine + 2-Polyprenyl-3-methyl-6-methoxy-1,4-benzoquinone <=> S-adenosyl-L-methionine + 2-Polyprenyl-6-methoxy-1,4-benzoquinone in the intracellular. R08774 (EC 2.1.1.201), encoded by A1E_04510. KEGG R08774.
- H2O + 2-Polyprenyl-6-methoxy-1,4-benzoquinone <=> dioxygen + 2-Polyprenyl-6-methoxyphenol in the intracellular. R08773 (EC 1.14.13.-), encoded by A1E_02120. KEGG R08773.
- H(+) + S-adenosyl-L-homocysteine + 2-Polyprenyl-6-methoxyphenol <=> S-adenosyl-L-methionine + 2-Polyprenyl-6-hydroxyphenol in the intracellular. S-adenosyl-L-methionine:3-polyprenylcatechol 1-O-methyltransferase (EC 2.1.1.222), encoded by A1E_01640. KEGG R08769.
- S-adenosyl-L-homocysteine + Ubiquinone <=> S-adenosyl-L-methionine + 2-Polyprenyl-3-methyl-5-hydroxy-6-methoxy-1,4-benzoquinone in the intracellular. R08781 (EC 2.1.1.114, 2.1.1.64), encoded by A1E_01640. KEGG R08781.
- H(+) + S-adenosyl-L-homocysteine + Ubiquinone-8 <=> S-adenosyl-L-methionine + 5-hydroxy-6-methoxy-3-methyl-2-octaprenyl-1,4-benzoquinone in the intracellular. R05614 (EC 2.1.1.64), encoded by A1E_01640. KEGG R05614.
- H(+) + Phylloquinone + S-adenosyl-L-homocysteine <=> S-adenosyl-L-methionine + demethylphylloquinone in the intracellular. R06859 (EC 2.1.1.163), encoded by A1E_04510. KEGG R06859.
- H(+) + S-adenosyl-L-homocysteine + Menaquinone <=> S-adenosyl-L-methionine + 2-Demethylmenaquinone in the intracellular. S-adenosyl-L-methione:demethylmenaquinone methyltransferase (EC 2.1.1.163), encoded by A1E_04510. KEGG R04993.
- H(+) + S-adenosyl-L-homocysteine + 2-Octaprenyl-3-methyl-6-methoxy-1,4-benzoquinone <=> S-adenosyl-L-methionine + 6-methoxy-2-octaprenyl-1,4-benzoquinone in the intracellular. methyltransferase (EC 2.1.1.163, 2.1.1.201), encoded by A1E_04510. KEGG R04990.
- 2-methoxy-6-(all-trans-octaprenyl)phenol + dioxygen + NADPH <=> 6-methoxy-2-octaprenyl-1,4-benzoquinone + H2O + NADP(+) in the intracellular. R04989 (EC 1.14.13.-), encoded by A1E_02120. KEGG R04989.
- H(+) + H2O + NADP(+) + 2-Hexaprenyl-3-methyl-5-hydroxy-6-methoxy-1,4-benzoquinone <=> H(+) + dioxygen + NADPH + 2-Hexaprenyl-3-methyl-6-methoxy-1,4-benzoquinone in the intracellular. R04984 (EC 1.14.13.-), encoded by A1E_00870. KEGG R04984.
- 2-oxoglutarate + L-tyrosine zwitterion <=> 3-(4-hydroxyphenyl)pyruvate + L-glutamate in the intracellular. L-tyrosine:2-oxoglutarate aminotransferase (EC 2.6.1.1, 2.6.1.5, 2.6.1.57, 2.6.1.9), encoded by A1E_00435. KEGG R00734.
- H(+) + diphosphate(3-) + 4-Hydroxy-3-polyprenylbenzoate <=> 4-hydroxybenzoate + all-trans-Polyprenyl diphosphate in the intracellular. Polyisopentenylpyrolinate:4-hydroxybenzoate nonaprenyltransferase (EC 2.5.1.-, 2.5.1.39), encoded by A1E_04555. KEGG R05000.
- 4-hydroxybenzoate + all-trans-Octaprenyl diphosphate <=> diphosphate(3-) + 4-hydroxy-3-octaprenylbenzoate in the intracellular. all-trans-octaprenyl-diphosphate:4-hydroxybenzoate 3-octaprenyltransferase (EC 2.5.1.-, 2.5.1.39), encoded by A1E_04555. KEGG R05615.